Organism: Homo sapiens

## Associated metabolites
TG(18:3(6Z,9Z,12Z)/18:3(9Z,12Z,15Z)/22:6(4Z,7Z,10Z,13Z,16Z,19Z)) (PMID 12235169); TG(18:3(6Z,9Z,12Z)/18:3(9Z,12Z,15Z)/O-18:0) (PMID 12235169); TG(18:3(6Z,9Z,12Z)/18:4(6Z,9Z,12Z,15Z)/18:3(6Z,9Z,12Z)) (PMID 12235169); TG(18:3(6Z,9Z,12Z)/18:4(6Z,9Z,12Z,15Z)/20:2n6) (PMID 12235169); TG(18:3(6Z,9Z,12Z)/18:4(6Z,9Z,12Z,15Z)/20:3n6) (PMID 12235169); TG(18:3(6Z,9Z,12Z)/18:4(6Z,9Z,12Z,15Z)/20:4(5Z,8Z,11Z,14Z)) (PMID 12235169); TG(18:3(6Z,9Z,12Z)/18:4(6Z,9Z,12Z,15Z)/22:2(13Z,16Z)) (PMID 12235169); TG(18:3(6Z,9Z,12Z)/18:4(6Z,9Z,12Z,15Z)/22:4(7Z,10Z,13Z,16Z)) (PMID 12235169); TG(18:3(6Z,9Z,12Z)/18:4(6Z,9Z,12Z,15Z)/22:5(4Z,7Z,10Z,13Z,16Z)) (PMID 12235169); TG(18:3(6Z,9Z,12Z)/18:4(6Z,9Z,12Z,15Z)/18:3(9Z,12Z,15Z)) (PMID 12235169); TG(18:3(6Z,9Z,12Z)/18:4(6Z,9Z,12Z,15Z)/18:4(6Z,9Z,12Z,15Z)) (PMID 12235169); TG(18:3(6Z,9Z,12Z)/18:4(6Z,9Z,12Z,15Z)/20:4(8Z,11Z,14Z,17Z)) (PMID 12235169); TG(18:3(6Z,9Z,12Z)/18:4(6Z,9Z,12Z,15Z)/20:5(5Z,8Z,11Z,14Z,17Z)) (PMID 12235169); TG(18:3(6Z,9Z,12Z)/18:4(6Z,9Z,12Z,15Z)/22:5(7Z,10Z,13Z,16Z,19Z)) (PMID 12235169); TG(18:3(6Z,9Z,12Z)/18:4(6Z,9Z,12Z,15Z)/22:6(4Z,7Z,10Z,13Z,16Z,19Z)) (PMID 12235169); TG(18:3(6Z,9Z,12Z)/18:4(6Z,9Z,12Z,15Z)/O-18:0) (PMID 12235169); TG(18:3(6Z,9Z,12Z)/20:4(8Z,11Z,14Z,17Z)/18:3(6Z,9Z,12Z)) (PMID 12235169); TG(18:3(6Z,9Z,12Z)/20:4(8Z,11Z,14Z,17Z)/20:2n6) (PMID 12235169); TG(18:3(6Z,9Z,12Z)/20:4(8Z,11Z,14Z,17Z)/20:3n6) (PMID 12235169); TG(18:3(6Z,9Z,12Z)/20:4(8Z,11Z,14Z,17Z)/20:4(5Z,8Z,11Z,14Z)) (PMID 12235169); TG(18:3(6Z,9Z,12Z)/20:4(8Z,11Z,14Z,17Z)/22:2(13Z,16Z)) (PMID 12235169); TG(18:3(6Z,9Z,12Z)/20:4(8Z,11Z,14Z,17Z)/22:4(7Z,10Z,13Z,16Z)) (PMID 12235169); TG(18:3(6Z,9Z,12Z)/20:4(8Z,11Z,14Z,17Z)/22:5(4Z,7Z,10Z,13Z,16Z)) (PMID 12235169); TG(18:3(6Z,9Z,12Z)/20:4(8Z,11Z,14Z,17Z)/18:3(9Z,12Z,15Z)) (PMID 12235169); TG(18:3(6Z,9Z,12Z)/20:4(8Z,11Z,14Z,17Z)/18:4(6Z,9Z,12Z,15Z)) (PMID 12235169); TG(18:3(6Z,9Z,12Z)/20:4(8Z,11Z,14Z,17Z)/20:4(8Z,11Z,14Z,17Z)) (PMID 12235169); TG(18:3(6Z,9Z,12Z)/20:4(8Z,11Z,14Z,17Z)/20:5(5Z,8Z,11Z,14Z,17Z)) (PMID 12235169); TG(18:3(6Z,9Z,12Z)/20:4(8Z,11Z,14Z,17Z)/22:5(7Z,10Z,13Z,16Z,19Z)) (PMID 12235169); TG(18:3(6Z,9Z,12Z)/20:4(8Z,11Z,14Z,17Z)/22:6(4Z,7Z,10Z,13Z,16Z,19Z)) (PMID 12235169); TG(18:3(6Z,9Z,12Z)/20:4(8Z,11Z,14Z,17Z)/O-18:0) (PMID 12235169); TG(18:3(6Z,9Z,12Z)/20:5(5Z,8Z,11Z,14Z,17Z)/18:3(6Z,9Z,12Z)) (PMID 12235169); TG(18:3(6Z,9Z,12Z)/20:5(5Z,8Z,11Z,14Z,17Z)/20:2n6) (PMID 12235169); TG(18:3(6Z,9Z,12Z)/20:5(5Z,8Z,11Z,14Z,17Z)/20:3n6) (PMID 12235169); TG(18:3(6Z,9Z,12Z)/20:5(5Z,8Z,11Z,14Z,17Z)/20:4(5Z,8Z,11Z,14Z)) (PMID 12235169); TG(18:3(6Z,9Z,12Z)/20:5(5Z,8Z,11Z,14Z,17Z)/22:2(13Z,16Z)) (PMID 12235169); TG(18:3(6Z,9Z,12Z)/20:5(5Z,8Z,11Z,14Z,17Z)/22:4(7Z,10Z,13Z,16Z)) (PMID 12235169); TG(18:3(6Z,9Z,12Z)/20:5(5Z,8Z,11Z,14Z,17Z)/22:5(4Z,7Z,10Z,13Z,16Z)) (PMID 12235169); TG(18:3(6Z,9Z,12Z)/20:5(5Z,8Z,11Z,14Z,17Z)/18:3(9Z,12Z,15Z)) (PMID 12235169); TG(18:3(6Z,9Z,12Z)/20:5(5Z,8Z,11Z,14Z,17Z)/18:4(6Z,9Z,12Z,15Z)) (PMID 12235169); TG(18:3(6Z,9Z,12Z)/20:5(5Z,8Z,11Z,14Z,17Z)/20:4(8Z,11Z,14Z,17Z)) (PMID 12235169); TG(18:3(6Z,9Z,12Z)/20:5(5Z,8Z,11Z,14Z,17Z)/20:5(5Z,8Z,11Z,14Z,17Z)) (PMID 12235169); TG(18:3(6Z,9Z,12Z)/20:5(5Z,8Z,11Z,14Z,17Z)/22:5(7Z,10Z,13Z,16Z,19Z)) (PMID 12235169); TG(18:3(6Z,9Z,12Z)/20:5(5Z,8Z,11Z,14Z,17Z)/22:6(4Z,7Z,10Z,13Z,16Z,19Z)) (PMID 12235169); TG(18:3(6Z,9Z,12Z)/20:5(5Z,8Z,11Z,14Z,17Z)/O-18:0) (PMID 12235169); TG(18:3(6Z,9Z,12Z)/22:5(7Z,10Z,13Z,16Z,19Z)/18:3(6Z,9Z,12Z)) (PMID 12235169); TG(18:3(6Z,9Z,12Z)/22:5(7Z,10Z,13Z,16Z,19Z)/20:2n6) (PMID 12235169); TG(18:3(6Z,9Z,12Z)/22:5(7Z,10Z,13Z,16Z,19Z)/20:3n6) (PMID 12235169); TG(18:3(6Z,9Z,12Z)/22:5(7Z,10Z,13Z,16Z,19Z)/20:4(5Z,8Z,11Z,14Z)) (PMID 12235169); TG(18:3(6Z,9Z,12Z)/22:5(7Z,10Z,13Z,16Z,19Z)/22:2(13Z,16Z)) (PMID 12235169); TG(18:3(6Z,9Z,12Z)/22:5(7Z,10Z,13Z,16Z,19Z)/22:4(7Z,10Z,13Z,16Z)) (PMID 12235169); TG(18:3(6Z,9Z,12Z)/22:5(7Z,10Z,13Z,16Z,19Z)/22:5(4Z,7Z,10Z,13Z,16Z)) (PMID 12235169); TG(18:3(6Z,9Z,12Z)/22:5(7Z,10Z,13Z,16Z,19Z)/18:3(9Z,12Z,15Z)) (PMID 12235169); TG(18:3(6Z,9Z,12Z)/22:5(7Z,10Z,13Z,16Z,19Z)/18:4(6Z,9Z,12Z,15Z)) (PMID 12235169); TG(18:3(6Z,9Z,12Z)/22:5(7Z,10Z,13Z,16Z,19Z)/20:4(8Z,11Z,14Z,17Z)) (PMID 12235169); TG(18:3(6Z,9Z,12Z)/22:5(7Z,10Z,13Z,16Z,19Z)/20:5(5Z,8Z,11Z,14Z,17Z)) (PMID 12235169); TG(18:3(6Z,9Z,12Z)/22:5(7Z,10Z,13Z,16Z,19Z)/22:5(7Z,10Z,13Z,16Z,19Z)) (PMID 12235169); TG(18:3(6Z,9Z,12Z)/22:5(7Z,10Z,13Z,16Z,19Z)/22:6(4Z,7Z,10Z,13Z,16Z,19Z)) (PMID 12235169); TG(18:3(6Z,9Z,12Z)/22:5(7Z,10Z,13Z,16Z,19Z)/O-18:0) (PMID 12235169); TG(18:3(6Z,9Z,12Z)/22:6(4Z,7Z,10Z,13Z,16Z,19Z)/18:3(6Z,9Z,12Z)) (PMID 12235169); TG(18:3(6Z,9Z,12Z)/22:6(4Z,7Z,10Z,13Z,16Z,19Z)/20:2n6) (PMID 12235169); TG(18:3(6Z,9Z,12Z)/22:6(4Z,7Z,10Z,13Z,16Z,19Z)/20:3n6) (PMID 12235169); TG(18:3(6Z,9Z,12Z)/22:6(4Z,7Z,10Z,13Z,16Z,19Z)/20:4(5Z,8Z,11Z,14Z)) (PMID 12235169); TG(18:3(6Z,9Z,12Z)/22:6(4Z,7Z,10Z,13Z,16Z,19Z)/22:2(13Z,16Z)) (PMID 12235169); TG(18:3(6Z,9Z,12Z)/22:6(4Z,7Z,10Z,13Z,16Z,19Z)/22:4(7Z,10Z,13Z,16Z)) (PMID 12235169); TG(18:3(6Z,9Z,12Z)/22:6(4Z,7Z,10Z,13Z,16Z,19Z)/22:5(4Z,7Z,10Z,13Z,16Z)) (PMID 12235169); TG(18:3(6Z,9Z,12Z)/22:6(4Z,7Z,10Z,13Z,16Z,19Z)/18:3(9Z,12Z,15Z)) (PMID 12235169); TG(18:3(6Z,9Z,12Z)/22:6(4Z,7Z,10Z,13Z,16Z,19Z)/18:4(6Z,9Z,12Z,15Z)) (PMID 12235169); TG(18:3(6Z,9Z,12Z)/22:6(4Z,7Z,10Z,13Z,16Z,19Z)/20:4(8Z,11Z,14Z,17Z)) (PMID 12235169); TG(18:3(6Z,9Z,12Z)/22:6(4Z,7Z,10Z,13Z,16Z,19Z)/20:5(5Z,8Z,11Z,14Z,17Z)) (PMID 12235169); TG(18:3(6Z,9Z,12Z)/22:6(4Z,7Z,10Z,13Z,16Z,19Z)/22:5(7Z,10Z,13Z,16Z,19Z)) (PMID 12235169); TG(18:3(6Z,9Z,12Z)/22:6(4Z,7Z,10Z,13Z,16Z,19Z)/22:6(4Z,7Z,10Z,13Z,16Z,19Z)) (PMID 12235169); TG(18:3(6Z,9Z,12Z)/22:6(4Z,7Z,10Z,13Z,16Z,19Z)/O-18:0) (PMID 12235169); TG(18:3(6Z,9Z,12Z)/O-18:0/18:3(6Z,9Z,12Z)) (PMID 12235169); TG(18:3(6Z,9Z,12Z)/O-18:0/20:2n6) (PMID 12235169); TG(18:3(6Z,9Z,12Z)/O-18:0/20:3n6) (PMID 12235169); TG(18:3(6Z,9Z,12Z)/O-18:0/20:4(5Z,8Z,11Z,14Z)) (PMID 12235169); TG(18:3(6Z,9Z,12Z)/O-18:0/22:2(13Z,16Z)) (PMID 12235169); TG(18:3(6Z,9Z,12Z)/O-18:0/22:4(7Z,10Z,13Z,16Z)) (PMID 12235169); TG(18:3(6Z,9Z,12Z)/O-18:0/22:5(4Z,7Z,10Z,13Z,16Z)) (PMID 12235169); TG(18:3(6Z,9Z,12Z)/O-18:0/18:3(9Z,12Z,15Z)) (PMID 12235169); TG(18:3(6Z,9Z,12Z)/O-18:0/18:4(6Z,9Z,12Z,15Z)) (PMID 12235169); TG(18:3(6Z,9Z,12Z)/O-18:0/20:4(8Z,11Z,14Z,17Z)) (PMID 12235169); TG(18:3(6Z,9Z,12Z)/O-18:0/20:5(5Z,8Z,11Z,14Z,17Z)) (PMID 12235169); TG(18:3(6Z,9Z,12Z)/O-18:0/22:5(7Z,10Z,13Z,16Z,19Z)) (PMID 12235169); TG(18:3(6Z,9Z,12Z)/O-18:0/22:6(4Z,7Z,10Z,13Z,16Z,19Z)) (PMID 12235169); TG(20:2n6/14:0/20:2n6) (PMID 12235169); TG(20:2n6/14:0/20:3n6) (PMID 12235169); TG(20:2n6/14:0/20:4(5Z,8Z,11Z,14Z)) (PMID 12235169); TG(20:2n6/14:0/22:2(13Z,16Z)) (PMID 12235169); TG(20:2n6/14:0/22:4(7Z,10Z,13Z,16Z)) (PMID 12235169); TG(20:2n6/14:0/22:5(4Z,7Z,10Z,13Z,16Z)) (PMID 12235169); TG(20:2n6/14:0/18:3(9Z,12Z,15Z)) (PMID 12235169); TG(20:2n6/14:0/18:4(6Z,9Z,12Z,15Z)) (PMID 12235169); TG(20:2n6/14:0/20:4(8Z,11Z,14Z,17Z)) (PMID 12235169); TG(20:2n6/14:0/20:5(5Z,8Z,11Z,14Z,17Z)) (PMID 12235169); TG(20:2n6/14:0/22:5(7Z,10Z,13Z,16Z,19Z)) (PMID 12235169); TG(20:2n6/14:0/22:6(4Z,7Z,10Z,13Z,16Z,19Z)) (PMID 12235169); TG(20:2n6/14:0/O-18:0) (PMID 12235169); TG(20:2n6/15:0/20:2n6) (PMID 12235169); TG(20:2n6/15:0/20:3n6) (PMID 12235169); TG(20:2n6/15:0/20:4(5Z,8Z,11Z,14Z)) (PMID 12235169); TG(20:2n6/15:0/22:2(13Z,16Z)) (PMID 12235169); TG(20:2n6/15:0/22:4(7Z,10Z,13Z,16Z)) (PMID 12235169); TG(20:2n6/15:0/22:5(4Z,7Z,10Z,13Z,16Z)) (PMID 12235169); TG(20:2n6/15:0/18:3(9Z,12Z,15Z)) (PMID 12235169); TG(20:2n6/15:0/18:4(6Z,9Z,12Z,15Z)) (PMID 12235169); TG(20:2n6/15:0/20:4(8Z,11Z,14Z,17Z)) (PMID 12235169); TG(20:2n6/15:0/20:5(5Z,8Z,11Z,14Z,17Z)) (PMID 12235169); TG(20:2n6/15:0/22:5(7Z,10Z,13Z,16Z,19Z)) (PMID 12235169); TG(20:2n6/15:0/22:6(4Z,7Z,10Z,13Z,16Z,19Z)) (PMID 12235169); TG(20:2n6/15:0/O-18:0) (PMID 12235169); TG(20:2n6/16:0/20:2n6) (PMID 12235169); TG(20:2n6/16:0/20:3n6) (PMID 12235169); TG(20:2n6/16:0/20:4(5Z,8Z,11Z,14Z)) (PMID 12235169); TG(20:2n6/16:0/22:2(13Z,16Z)) (PMID 12235169); TG(20:2n6/16:0/22:4(7Z,10Z,13Z,16Z)) (PMID 12235169); TG(20:2n6/16:0/22:5(4Z,7Z,10Z,13Z,16Z)) (PMID 12235169); TG(20:2n6/16:0/18:3(9Z,12Z,15Z)) (PMID 12235169); TG(20:2n6/16:0/18:4(6Z,9Z,12Z,15Z)) (PMID 12235169); TG(20:2n6/16:0/20:4(8Z,11Z,14Z,17Z)) (PMID 12235169); TG(20:2n6/16:0/20:5(5Z,8Z,11Z,14Z,17Z)) (PMID 12235169); TG(20:2n6/16:0/22:5(7Z,10Z,13Z,16Z,19Z)) (PMID 12235169); TG(20:2n6/16:0/22:6(4Z,7Z,10Z,13Z,16Z,19Z)) (PMID 12235169); TG(20:2n6/16:0/O-18:0) (PMID 12235169); TG(20:2n6/18:0/20:2n6) (PMID 12235169); TG(20:2n6/18:0/20:3n6) (PMID 12235169); TG(20:2n6/18:0/20:4(5Z,8Z,11Z,14Z)) (PMID 12235169); TG(20:2n6/18:0/22:2(13Z,16Z)) (PMID 12235169); TG(20:2n6/18:0/22:4(7Z,10Z,13Z,16Z)) (PMID 12235169); TG(20:2n6/18:0/22:5(4Z,7Z,10Z,13Z,16Z)) (PMID 12235169); TG(20:2n6/18:0/18:3(9Z,12Z,15Z)) (PMID 12235169); TG(20:2n6/18:0/18:4(6Z,9Z,12Z,15Z)) (PMID 12235169); TG(20:2n6/18:0/20:4(8Z,11Z,14Z,17Z)) (PMID 12235169); TG(20:2n6/18:0/20:5(5Z,8Z,11Z,14Z,17Z)) (PMID 12235169); TG(20:2n6/18:0/22:5(7Z,10Z,13Z,16Z,19Z)) (PMID 12235169); TG(20:2n6/18:0/22:6(4Z,7Z,10Z,13Z,16Z,19Z)) (PMID 12235169); TG(20:2n6/18:0/O-18:0) (PMID 12235169); TG(20:2n6/20:0/20:2n6) (PMID 12235169); TG(20:2n6/20:0/20:3n6) (PMID 12235169); TG(20:2n6/20:0/20:4(5Z,8Z,11Z,14Z)) (PMID 12235169); TG(20:2n6/20:0/22:2(13Z,16Z)) (PMID 12235169); TG(20:2n6/20:0/22:4(7Z,10Z,13Z,16Z)) (PMID 12235169); TG(20:2n6/20:0/22:5(4Z,7Z,10Z,13Z,16Z)) (PMID 12235169); TG(20:2n6/20:0/18:3(9Z,12Z,15Z)) (PMID 12235169); TG(20:2n6/20:0/18:4(6Z,9Z,12Z,15Z)) (PMID 12235169); TG(20:2n6/20:0/20:4(8Z,11Z,14Z,17Z)) (PMID 12235169); TG(20:2n6/20:0/20:5(5Z,8Z,11Z,14Z,17Z)) (PMID 12235169); TG(20:2n6/20:0/22:5(7Z,10Z,13Z,16Z,19Z)) (PMID 12235169); TG(20:2n6/20:0/22:6(4Z,7Z,10Z,13Z,16Z,19Z)) (PMID 12235169); TG(20:2n6/20:0/O-18:0) (PMID 12235169); TG(20:2n6/22:0/20:2n6) (PMID 12235169); TG(20:2n6/22:0/20:3n6) (PMID 12235169); TG(20:2n6/22:0/20:4(5Z,8Z,11Z,14Z)) (PMID 12235169); TG(20:2n6/22:0/22:2(13Z,16Z)) (PMID 12235169); TG(20:2n6/22:0/22:4(7Z,10Z,13Z,16Z)) (PMID 12235169); TG(20:2n6/22:0/22:5(4Z,7Z,10Z,13Z,16Z)) (PMID 12235169); TG(20:2n6/22:0/18:3(9Z,12Z,15Z)) (PMID 12235169); TG(20:2n6/22:0/18:4(6Z,9Z,12Z,15Z)) (PMID 12235169); TG(20:2n6/22:0/20:4(8Z,11Z,14Z,17Z)) (PMID 12235169); TG(20:2n6/22:0/20:5(5Z,8Z,11Z,14Z,17Z)) (PMID 12235169); TG(20:2n6/22:0/22:5(7Z,10Z,13Z,16Z,19Z)) (PMID 12235169); TG(20:2n6/22:0/22:6(4Z,7Z,10Z,13Z,16Z,19Z)) (PMID 12235169); TG(20:2n6/22:0/O-18:0) (PMID 12235169); TG(20:2n6/24:0/20:2n6) (PMID 12235169); TG(20:2n6/24:0/20:3n6) (PMID 12235169); TG(20:2n6/24:0/20:4(5Z,8Z,11Z,14Z)) (PMID 12235169); TG(20:2n6/24:0/22:2(13Z,16Z)) (PMID 12235169); TG(20:2n6/24:0/22:4(7Z,10Z,13Z,16Z)) (PMID 12235169); TG(20:2n6/24:0/22:5(4Z,7Z,10Z,13Z,16Z)) (PMID 12235169); TG(20:2n6/24:0/18:3(9Z,12Z,15Z)) (PMID 12235169); TG(20:2n6/24:0/18:4(6Z,9Z,12Z,15Z)) (PMID 12235169); TG(20:2n6/24:0/20:4(8Z,11Z,14Z,17Z)) (PMID 12235169); TG(20:2n6/24:0/20:5(5Z,8Z,11Z,14Z,17Z)) (PMID 12235169); TG(20:2n6/24:0/22:5(7Z,10Z,13Z,16Z,19Z)) (PMID 12235169); TG(20:2n6/24:0/22:6(4Z,7Z,10Z,13Z,16Z,19Z)) (PMID 12235169); TG(20:2n6/24:0/O-18:0) (PMID 12235169); TG(20:2n6/14:1(9Z)/20:2n6) (PMID 12235169); TG(20:2n6/14:1(9Z)/20:3n6) (PMID 12235169); TG(20:2n6/14:1(9Z)/20:4(5Z,8Z,11Z,14Z)) (PMID 12235169); TG(20:2n6/14:1(9Z)/22:2(13Z,16Z)) (PMID 12235169); TG(20:2n6/14:1(9Z)/22:4(7Z,10Z,13Z,16Z)) (PMID 12235169); TG(20:2n6/14:1(9Z)/22:5(4Z,7Z,10Z,13Z,16Z)) (PMID 12235169); TG(20:2n6/14:1(9Z)/18:3(9Z,12Z,15Z)) (PMID 12235169); TG(20:2n6/14:1(9Z)/18:4(6Z,9Z,12Z,15Z)) (PMID 12235169); TG(20:2n6/14:1(9Z)/20:4(8Z,11Z,14Z,17Z)) (PMID 12235169); TG(20:2n6/14:1(9Z)/20:5(5Z,8Z,11Z,14Z,17Z)) (PMID 12235169); TG(20:2n6/14:1(9Z)/22:5(7Z,10Z,13Z,16Z,19Z)) (PMID 12235169); TG(20:2n6/14:1(9Z)/22:6(4Z,7Z,10Z,13Z,16Z,19Z)) (PMID 12235169); TG(20:2n6/14:1(9Z)/O-18:0) (PMID 12235169); TG(20:2n6/16:1(9Z)/20:2n6) (PMID 12235169); TG(20:2n6/16:1(9Z)/20:3n6) (PMID 12235169); TG(20:2n6/16:1(9Z)/20:4(5Z,8Z,11Z,14Z)) (PMID 12235169); TG(20:2n6/16:1(9Z)/22:2(13Z,16Z)) (PMID 12235169); TG(20:2n6/16:1(9Z)/22:4(7Z,10Z,13Z,16Z)) (PMID 12235169); TG(20:2n6/16:1(9Z)/22:5(4Z,7Z,10Z,13Z,16Z)) (PMID 12235169); TG(20:2n6/16:1(9Z)/18:3(9Z,12Z,15Z)) (PMID 12235169); TG(20:2n6/16:1(9Z)/18:4(6Z,9Z,12Z,15Z)) (PMID 12235169); TG(20:2n6/16:1(9Z)/20:4(8Z,11Z,14Z,17Z)) (PMID 12235169); TG(20:2n6/16:1(9Z)/20:5(5Z,8Z,11Z,14Z,17Z)) (PMID 12235169); TG(20:2n6/16:1(9Z)/22:5(7Z,10Z,13Z,16Z,19Z)) (PMID 12235169); TG(20:2n6/16:1(9Z)/22:6(4Z,7Z,10Z,13Z,16Z,19Z)) (PMID 12235169); TG(20:2n6/16:1(9Z)/O-18:0) (PMID 12235169); TG(20:2n6/18:1(11Z)/20:2n6) (PMID 12235169); TG(20:2n6/18:1(11Z)/20:3n6) (PMID 12235169); TG(20:2n6/18:1(11Z)/20:4(5Z,8Z,11Z,14Z)) (PMID 12235169); TG(20:2n6/18:1(11Z)/22:2(13Z,16Z)) (PMID 12235169); TG(20:2n6/18:1(11Z)/22:4(7Z,10Z,13Z,16Z)) (PMID 12235169); TG(20:2n6/18:1(11Z)/22:5(4Z,7Z,10Z,13Z,16Z)) (PMID 12235169); TG(20:2n6/18:1(11Z)/18:3(9Z,12Z,15Z)) (PMID 12235169); TG(20:2n6/18:1(11Z)/18:4(6Z,9Z,12Z,15Z)) (PMID 12235169); TG(20:2n6/18:1(11Z)/20:4(8Z,11Z,14Z,17Z)) (PMID 12235169); TG(20:2n6/18:1(11Z)/20:5(5Z,8Z,11Z,14Z,17Z)) (PMID 12235169); TG(20:2n6/18:1(11Z)/22:5(7Z,10Z,13Z,16Z,19Z)) (PMID 12235169); TG(20:2n6/18:1(11Z)/22:6(4Z,7Z,10Z,13Z,16Z,19Z)) (PMID 12235169); TG(20:2n6/18:1(11Z)/O-18:0) (PMID 12235169); TG(20:2n6/18:1(9Z)/20:2n6) (PMID 12235169); TG(20:2n6/18:1(9Z)/20:3n6) (PMID 12235169); TG(20:2n6/18:1(9Z)/20:4(5Z,8Z,11Z,14Z)) (PMID 12235169); TG(20:2n6/18:1(9Z)/22:2(13Z,16Z)) (PMID 12235169); TG(20:2n6/18:1(9Z)/22:4(7Z,10Z,13Z,16Z)) (PMID 12235169); TG(20:2n6/18:1(9Z)/22:5(4Z,7Z,10Z,13Z,16Z)) (PMID 12235169); TG(20:2n6/18:1(9Z)/18:3(9Z,12Z,15Z)) (PMID 12235169); TG(20:2n6/18:1(9Z)/18:4(6Z,9Z,12Z,15Z)) (PMID 12235169); TG(20:2n6/18:1(9Z)/20:4(8Z,11Z,14Z,17Z)) (PMID 12235169); TG(20:2n6/18:1(9Z)/20:5(5Z,8Z,11Z,14Z,17Z)) (PMID 12235169); TG(20:2n6/18:1(9Z)/22:5(7Z,10Z,13Z,16Z,19Z)) (PMID 12235169); TG(20:2n6/18:1(9Z)/22:6(4Z,7Z,10Z,13Z,16Z,19Z)) (PMID 12235169); TG(20:2n6/18:1(9Z)/O-18:0) (PMID 12235169); TG(20:2n6/20:1(11Z)/20:2n6) (PMID 12235169); TG(20:2n6/20:1(11Z)/20:3n6) (PMID 12235169); TG(20:2n6/20:1(11Z)/20:4(5Z,8Z,11Z,14Z)) (PMID 12235169); TG(20:2n6/20:1(11Z)/22:2(13Z,16Z)) (PMID 12235169); TG(20:2n6/20:1(11Z)/22:4(7Z,10Z,13Z,16Z)) (PMID 12235169); TG(20:2n6/20:1(11Z)/22:5(4Z,7Z,10Z,13Z,16Z)) (PMID 12235169); TG(20:2n6/20:1(11Z)/18:3(9Z,12Z,15Z)) (PMID 12235169); TG(20:2n6/20:1(11Z)/18:4(6Z,9Z,12Z,15Z)) (PMID 12235169); TG(20:2n6/20:1(11Z)/20:4(8Z,11Z,14Z,17Z)) (PMID 12235169); TG(20:2n6/20:1(11Z)/20:5(5Z,8Z,11Z,14Z,17Z)) (PMID 12235169); TG(20:2n6/20:1(11Z)/22:5(7Z,10Z,13Z,16Z,19Z)) (PMID 12235169); TG(20:2n6/20:1(11Z)/22:6(4Z,7Z,10Z,13Z,16Z,19Z)) (PMID 12235169); TG(20:2n6/20:1(11Z)/O-18:0) (PMID 12235169); TG(20:2n6/20:3(5Z,8Z,11Z)/20:2n6) (PMID 12235169); TG(20:2n6/20:3(5Z,8Z,11Z)/20:3n6) (PMID 12235169); TG(20:2n6/20:3(5Z,8Z,11Z)/20:4(5Z,8Z,11Z,14Z)) (PMID 12235169); TG(20:2n6/20:3(5Z,8Z,11Z)/22:2(13Z,16Z)) (PMID 12235169); TG(20:2n6/20:3(5Z,8Z,11Z)/22:4(7Z,10Z,13Z,16Z)) (PMID 12235169); TG(20:2n6/20:3(5Z,8Z,11Z)/22:5(4Z,7Z,10Z,13Z,16Z)) (PMID 12235169); TG(20:2n6/20:3(5Z,8Z,11Z)/18:3(9Z,12Z,15Z)) (PMID 12235169); TG(20:2n6/20:3(5Z,8Z,11Z)/18:4(6Z,9Z,12Z,15Z)) (PMID 12235169); TG(20:2n6/20:3(5Z,8Z,11Z)/20:4(8Z,11Z,14Z,17Z)) (PMID 12235169); TG(20:2n6/20:3(5Z,8Z,11Z)/20:5(5Z,8Z,11Z,14Z,17Z)) (PMID 12235169); TG(20:2n6/20:3(5Z,8Z,11Z)/22:5(7Z,10Z,13Z,16Z,19Z)) (PMID 12235169); TG(20:2n6/20:3(5Z,8Z,11Z)/22:6(4Z,7Z,10Z,13Z,16Z,19Z)) (PMID 12235169); TG(20:2n6/20:3(5Z,8Z,11Z)/O-18:0) (PMID 12235169); TG(20:2n6/22:1(13Z)/20:2n6) (PMID 12235169); TG(20:2n6/22:1(13Z)/20:3n6) (PMID 12235169); TG(20:2n6/22:1(13Z)/20:4(5Z,8Z,11Z,14Z)) (PMID 12235169); TG(20:2n6/22:1(13Z)/22:2(13Z,16Z)) (PMID 12235169); TG(20:2n6/22:1(13Z)/22:4(7Z,10Z,13Z,16Z)) (PMID 12235169); TG(20:2n6/22:1(13Z)/22:5(4Z,7Z,10Z,13Z,16Z)) (PMID 12235169); TG(20:2n6/22:1(13Z)/18:3(9Z,12Z,15Z)) (PMID 12235169); TG(20:2n6/22:1(13Z)/18:4(6Z,9Z,12Z,15Z)) (PMID 12235169); TG(20:2n6/22:1(13Z)/20:4(8Z,11Z,14Z,17Z)) (PMID 12235169); TG(20:2n6/22:1(13Z)/20:5(5Z,8Z,11Z,14Z,17Z)) (PMID 12235169); TG(20:2n6/22:1(13Z)/22:5(7Z,10Z,13Z,16Z,19Z)) (PMID 12235169); TG(20:2n6/22:1(13Z)/22:6(4Z,7Z,10Z,13Z,16Z,19Z)) (PMID 12235169); TG(20:2n6/22:1(13Z)/O-18:0) (PMID 12235169); TG(20:2n6/24:1(15Z)/20:2n6) (PMID 12235169); TG(20:2n6/24:1(15Z)/20:3n6) (PMID 12235169); TG(20:2n6/24:1(15Z)/20:4(5Z,8Z,11Z,14Z)) (PMID 12235169); TG(20:2n6/24:1(15Z)/22:2(13Z,16Z)) (PMID 12235169); TG(20:2n6/24:1(15Z)/22:4(7Z,10Z,13Z,16Z)) (PMID 12235169); TG(20:2n6/24:1(15Z)/22:5(4Z,7Z,10Z,13Z,16Z)) (PMID 12235169); TG(20:2n6/24:1(15Z)/18:3(9Z,12Z,15Z)) (PMID 12235169); TG(20:2n6/24:1(15Z)/18:4(6Z,9Z,12Z,15Z)) (PMID 12235169); TG(20:2n6/24:1(15Z)/20:4(8Z,11Z,14Z,17Z)) (PMID 12235169); TG(20:2n6/24:1(15Z)/20:5(5Z,8Z,11Z,14Z,17Z)) (PMID 12235169); TG(20:2n6/24:1(15Z)/22:5(7Z,10Z,13Z,16Z,19Z)) (PMID 12235169); TG(20:2n6/24:1(15Z)/22:6(4Z,7Z,10Z,13Z,16Z,19Z)) (PMID 12235169); TG(20:2n6/24:1(15Z)/O-18:0) (PMID 12235169); TG(20:2n6/18:2(9Z,12Z)/20:2n6) (PMID 12235169); TG(20:2n6/18:2(9Z,12Z)/20:3n6) (PMID 12235169); TG(20:2n6/18:2(9Z,12Z)/20:4(5Z,8Z,11Z,14Z)) (PMID 12235169); TG(20:2n6/18:2(9Z,12Z)/22:2(13Z,16Z)) (PMID 12235169); TG(20:2n6/18:2(9Z,12Z)/22:4(7Z,10Z,13Z,16Z)) (PMID 12235169); TG(20:2n6/18:2(9Z,12Z)/22:5(4Z,7Z,10Z,13Z,16Z)) (PMID 12235169); TG(20:2n6/18:2(9Z,12Z)/18:3(9Z,12Z,15Z)) (PMID 12235169); TG(20:2n6/18:2(9Z,12Z)/18:4(6Z,9Z,12Z,15Z)) (PMID 12235169); TG(20:2n6/18:2(9Z,12Z)/20:4(8Z,11Z,14Z,17Z)) (PMID 12235169); TG(20:2n6/18:2(9Z,12Z)/20:5(5Z,8Z,11Z,14Z,17Z)) (PMID 12235169); TG(20:2n6/18:2(9Z,12Z)/22:5(7Z,10Z,13Z,16Z,19Z)) (PMID 12235169); TG(20:2n6/18:2(9Z,12Z)/22:6(4Z,7Z,10Z,13Z,16Z,19Z)) (PMID 12235169); TG(20:2n6/18:2(9Z,12Z)/O-18:0) (PMID 12235169); TG(20:2n6/18:3(6Z,9Z,12Z)/20:2n6) (PMID 12235169); TG(20:2n6/18:3(6Z,9Z,12Z)/20:3n6) (PMID 12235169); TG(20:2n6/18:3(6Z,9Z,12Z)/20:4(5Z,8Z,11Z,14Z)) (PMID 12235169); TG(20:2n6/18:3(6Z,9Z,12Z)/22:2(13Z,16Z)) (PMID 12235169); TG(20:2n6/18:3(6Z,9Z,12Z)/22:4(7Z,10Z,13Z,16Z)) (PMID 12235169); TG(20:2n6/18:3(6Z,9Z,12Z)/22:5(4Z,7Z,10Z,13Z,16Z)) (PMID 12235169); TG(20:2n6/18:3(6Z,9Z,12Z)/18:3(9Z,12Z,15Z)) (PMID 12235169); TG(20:2n6/18:3(6Z,9Z,12Z)/18:4(6Z,9Z,12Z,15Z)) (PMID 12235169); TG(20:2n6/18:3(6Z,9Z,12Z)/20:4(8Z,11Z,14Z,17Z)) (PMID 12235169); TG(20:2n6/18:3(6Z,9Z,12Z)/20:5(5Z,8Z,11Z,14Z,17Z)) (PMID 12235169); TG(20:2n6/18:3(6Z,9Z,12Z)/22:5(7Z,10Z,13Z,16Z,19Z)) (PMID 12235169); TG(20:2n6/18:3(6Z,9Z,12Z)/22:6(4Z,7Z,10Z,13Z,16Z,19Z)) (PMID 12235169); TG(20:2n6/18:3(6Z,9Z,12Z)/O-18:0) (PMID 12235169); TG(20:2n6/20:2n6/20:2n6) (PMID 12235169); TG(20:2n6/20:2n6/20:3n6) (PMID 12235169); TG(20:2n6/20:2n6/20:4(5Z,8Z,11Z,14Z)) (PMID 12235169); TG(20:2n6/20:2n6/22:2(13Z,16Z)) (PMID 12235169); TG(20:2n6/20:2n6/22:4(7Z,10Z,13Z,16Z)) (PMID 12235169); TG(20:2n6/20:2n6/22:5(4Z,7Z,10Z,13Z,16Z)) (PMID 12235169); TG(20:2n6/20:2n6/18:3(9Z,12Z,15Z)) (PMID 12235169); TG(20:2n6/20:2n6/18:4(6Z,9Z,12Z,15Z)) (PMID 12235169); TG(20:2n6/20:2n6/20:4(8Z,11Z,14Z,17Z)) (PMID 12235169); TG(20:2n6/20:2n6/20:5(5Z,8Z,11Z,14Z,17Z)) (PMID 12235169); TG(20:2n6/20:2n6/22:5(7Z,10Z,13Z,16Z,19Z)) (PMID 12235169); TG(20:2n6/20:2n6/22:6(4Z,7Z,10Z,13Z,16Z,19Z)) (PMID 12235169); TG(20:2n6/20:2n6/O-18:0) (PMID 12235169); TG(20:2n6/20:3n6/20:2n6) (PMID 12235169); TG(20:2n6/20:3n6/20:3n6) (PMID 12235169); TG(20:2n6/20:3n6/20:4(5Z,8Z,11Z,14Z)) (PMID 12235169); TG(20:2n6/20:3n6/22:2(13Z,16Z)) (PMID 12235169); TG(20:2n6/20:3n6/22:4(7Z,10Z,13Z,16Z)) (PMID 12235169); TG(20:2n6/20:3n6/22:5(4Z,7Z,10Z,13Z,16Z)) (PMID 12235169); TG(20:2n6/20:3n6/18:3(9Z,12Z,15Z)) (PMID 12235169); TG(20:2n6/20:3n6/18:4(6Z,9Z,12Z,15Z)) (PMID 12235169); TG(20:2n6/20:3n6/20:4(8Z,11Z,14Z,17Z)) (PMID 12235169); TG(20:2n6/20:3n6/20:5(5Z,8Z,11Z,14Z,17Z)) (PMID 12235169); TG(20:2n6/20:3n6/22:5(7Z,10Z,13Z,16Z,19Z)) (PMID 12235169); TG(20:2n6/20:3n6/22:6(4Z,7Z,10Z,13Z,16Z,19Z)) (PMID 12235169); TG(20:2n6/20:3n6/O-18:0) (PMID 12235169); TG(20:2n6/20:4(5Z,8Z,11Z,14Z)/20:2n6) (PMID 12235169); TG(20:2n6/20:4(5Z,8Z,11Z,14Z)/20:3n6) (PMID 12235169); TG(20:2n6/20:4(5Z,8Z,11Z,14Z)/20:4(5Z,8Z,11Z,14Z)) (PMID 12235169); TG(20:2n6/20:4(5Z,8Z,11Z,14Z)/22:2(13Z,16Z)) (PMID 12235169); TG(20:2n6/20:4(5Z,8Z,11Z,14Z)/22:4(7Z,10Z,13Z,16Z)) (PMID 12235169); TG(20:2n6/20:4(5Z,8Z,11Z,14Z)/22:5(4Z,7Z,10Z,13Z,16Z)) (PMID 12235169); TG(20:2n6/20:4(5Z,8Z,11Z,14Z)/18:3(9Z,12Z,15Z)) (PMID 12235169); TG(20:2n6/20:4(5Z,8Z,11Z,14Z)/18:4(6Z,9Z,12Z,15Z)) (PMID 12235169); TG(20:2n6/20:4(5Z,8Z,11Z,14Z)/20:4(8Z,11Z,14Z,17Z)) (PMID 12235169); TG(20:2n6/20:4(5Z,8Z,11Z,14Z)/20:5(5Z,8Z,11Z,14Z,17Z)) (PMID 12235169); TG(20:2n6/20:4(5Z,8Z,11Z,14Z)/22:5(7Z,10Z,13Z,16Z,19Z)) (PMID 12235169); TG(20:2n6/20:4(5Z,8Z,11Z,14Z)/22:6(4Z,7Z,10Z,13Z,16Z,19Z)) (PMID 12235169); TG(20:2n6/20:4(5Z,8Z,11Z,14Z)/O-18:0) (PMID 12235169); TG(20:2n6/22:2(13Z,16Z)/20:2n6) (PMID 12235169); TG(20:2n6/22:2(13Z,16Z)/20:3n6) (PMID 12235169); TG(20:2n6/22:2(13Z,16Z)/20:4(5Z,8Z,11Z,14Z)) (PMID 12235169); TG(20:2n6/22:2(13Z,16Z)/22:2(13Z,16Z)) (PMID 12235169); TG(20:2n6/22:2(13Z,16Z)/22:4(7Z,10Z,13Z,16Z)) (PMID 12235169); TG(20:2n6/22:2(13Z,16Z)/22:5(4Z,7Z,10Z,13Z,16Z)) (PMID 12235169); TG(20:2n6/22:2(13Z,16Z)/18:3(9Z,12Z,15Z)) (PMID 12235169); TG(20:2n6/22:2(13Z,16Z)/18:4(6Z,9Z,12Z,15Z)) (PMID 12235169); TG(20:2n6/22:2(13Z,16Z)/20:4(8Z,11Z,14Z,17Z)) (PMID 12235169); TG(20:2n6/22:2(13Z,16Z)/20:5(5Z,8Z,11Z,14Z,17Z)) (PMID 12235169); TG(20:2n6/22:2(13Z,16Z)/22:5(7Z,10Z,13Z,16Z,19Z)) (PMID 12235169); TG(20:2n6/22:2(13Z,16Z)/22:6(4Z,7Z,10Z,13Z,16Z,19Z)) (PMID 12235169); TG(20:2n6/22:2(13Z,16Z)/O-18:0) (PMID 12235169); TG(20:2n6/22:4(7Z,10Z,13Z,16Z)/20:2n6) (PMID 12235169); TG(20:2n6/22:4(7Z,10Z,13Z,16Z)/20:3n6) (PMID 12235169)

Protein: Long-chain fatty acid transport protein 1 (gene SLC27A1, UniProt Q6PCB7, HMDBP03176, locus 19p13.11); also called FATP-1, Fatty acid transport protein 1, Solute carrier family 27 member 1 (part 29 of 38)